Cardiolipin Biosynthesis CL(20:4(5Z,8Z,11Z,14Z)/18:1(9Z)/22:6(4Z,7Z,10Z,13Z,16Z,19Z)/18:1(9Z)) (SMP0095145, PW096166)

Organism: Rattus norvegicus
Category: Metabolic

Steps:
1. NADH + Dihydroxyacetone phosphate + Hydrogen Ion => NAD + Glycerol 3-phosphate; enzyme: Glycerol-3-phosphate dehydrogenase [NAD(+)], cytoplasmic (Gpd1l)
2. Arachidonyl-CoA + Glycerol 3-phosphate => Coenzyme A + LPA(20:4(5Z,8Z,11Z,14Z)/0:0); enzyme: Glycerol-3-phosphate acyltransferase 2, mitochondrial (Gpat2)
3. LPA(20:4(5Z,8Z,11Z,14Z)/0:0) + Oleoyl-CoA => Coenzyme A + PA(20:4(5Z,8Z,11Z,14Z)/18:1(9Z)); enzyme: 1-acylglycerol-3-phosphate O-acyltransferase 1
4. Transport: PA(20:4(5Z,8Z,11Z,14Z)/18:1(9Z)) [Mitochondrial Outer Membrane] => PA(20:4(5Z,8Z,11Z,14Z)/18:1(9Z)) [Mitochondrial Inner Membrane]
5. PA(20:4(5Z,8Z,11Z,14Z)/18:1(9Z)) + Cytidine triphosphate => CDP-DG(20:4(5Z,8Z,11Z,14Z)/18:1(9Z)) + Pyrophosphate; enzyme: Phosphatidate cytidylyltransferase (Cds2); EC 2.7.7.41
6. CDP-DG(20:4(5Z,8Z,11Z,14Z)/18:1(9Z)) + Glycerol 3-phosphate => Cytidine monophosphate + PGP(20:4(5Z,8Z,11Z,14Z)/18:1(9Z)); enzyme: CDP-diacylglycerol--glycerol-3-phosphate 3-phosphatidyltransferase (Pgs1); EC 2.7.8.5
7. Water + PGP(20:4(5Z,8Z,11Z,14Z)/18:1(9Z)) => Phosphate + PG(20:4(5Z,8Z,11Z,14Z)/18:1(9Z)); enzyme: Phosphatidylglycerophosphatase and protein-tyrosine phosphatase 1 (Ptpmt1)
8. CDP-DG(22:6(4Z,7Z,10Z,13Z,16Z,19Z)/18:1(9Z)) + PG(20:4(5Z,8Z,11Z,14Z)/18:1(9Z)) => Cytidine monophosphate + CL(20:4(5Z,8Z,11Z,14Z)/18:1(9Z)/22:6(4Z,7Z,10Z,13Z,16Z,19Z)/18:1(9Z)); enzyme: Cardiolipin synthase (CMP-forming) (Crls1)

Linked pathways:
Glycolysis via Dihydroxyacetone phosphate

Proteins:
Phosphatidate cytidylyltransferase (Cds2, G3V8W2); Phosphatidylglycerophosphatase and protein-tyrosine phosphatase 1 (Ptpmt1, G3V7B6); CDP-diacylglycerol--glycerol-3-phosphate 3-phosphatidyltransferase (Pgs1, D4A5W8); Cardiolipin synthase (CMP-forming) (Crls1, Q5U2V5); Glycerol-3-phosphate dehydrogenase [NAD(+)] (Gpd1l, D3ZAP9); Glycerol-3-phosphate acyltransferase 2, mitochondrial (Gpat2, D3ZI76); 1-acylglycerol-3-phosphate O-acyltransferase 1

Metabolites:
Arachidonyl-CoA; CDP-DG(20:4(5Z,8Z,11Z,14Z)/18:1(9Z)); CDP-DG(22:6(4Z,7Z,10Z,13Z,16Z,19Z)/18:1(9Z)); CL(20:4(5Z,8Z,11Z,14Z)/18:1(9Z)/22:6(4Z,7Z,10Z,13Z,16Z,19Z)/18:1(9Z)); Coenzyme A; Cytidine monophosphate; Cytidine triphosphate; Dihydroxyacetone phosphate; Glycerol 3-phosphate; Hydrogen Ion; LPA(20:4(5Z,8Z,11Z,14Z)/0:0); NAD; NADH; Oleoyl-CoA; PA(20:4(5Z,8Z,11Z,14Z)/18:1(9Z)); PG(20:4(5Z,8Z,11Z,14Z)/18:1(9Z)); PGP(20:4(5Z,8Z,11Z,14Z)/18:1(9Z)); Phosphate; Pyrophosphate; Water

Summary:
Cardiolipin (CL) is an important component of the inner mitochondrial membrane where it constitutes about 20% of the total lipid composition. It is essential for the optimal function of numerous enzymes that are involved in mitochondrial energy metabolism (Wikipedia). Cardiolipin biosynthesis occurs mainly in the mitochondria, but there also exists an alternative synthesis route for CDP-diacylglycerol that takes place in the endoplasmic reticulum. This second route may supplement this pathway. All membrane-localized enzymes are coloured dark green in the image. First, dihydroxyacetone phosphate (or glycerone phosphate) from glycolysis is used by the cytosolic enzyme glycerol-3-phosphate dehydrogenase [NAD(+)] to synthesize sn-glycerol 3-phosphate. Second, the mitochondrial outer membrane enzyme glycerol-3-phosphate acyltransferase esterifies an acyl-group to the sn-1 position of sn-glycerol 3-phosphate to form 1-acyl-sn-glycerol 3-phosphate (lysophosphatidic acid or LPA). Third, the enzyme 1-acyl-sn-glycerol-3-phosphate acyltransferase converts LPA into phosphatidic acid (PA or 1,2-diacyl-sn-glycerol 3-phosphate) by esterifying an acyl-group to the sn-2 position of the glycerol backbone. PA is then transferred to the inner mitochondrial membrane to continue cardiolipin synthesis. Fourth, magnesium-dependent phosphatidate cytidylyltransferase catalyzes the conversion of PA into CDP-diacylglycerol. Fifth, CDP-diacylglycerol--glycerol-3-phosphate 3-phosphatidyltransferase synthesizes phosphatidylglycerophosphate (PGP). Sixth, phosphatidylglycerophosphatase and protein-tyrosine phosphatase dephosphorylates PGP to form phosphatidylglycerol (PG). Last, cardiolipin synthase catalyzes the synthesis of cardiolipin by transferring a phosphatidyl group from a second CDP-diacylglycerol to PG. It requires a divalent metal cation cofactor.